# Metabolic pathways - Bacillus pumilus SH-B9 (part 1 of 7)
KEGG pathway bpus01100
Organism: Bacillus pumilus SH-B9 (Prokaryotes > Bacteria > Bacilli > Bacillus)
The steps and any description are KEGG's general ones. This genome's genes are matched to them by orthology.
Class: Pathway map

Fatty acid biosynthesis, elongation (module M00083, complete in this genome):
(1) Acetyl-[acyl-carrier protein] + Malonyl-[acyl-carrier protein] <=> Acetoacetyl-[acp]. Acetyl-[acyl-carrier protein] + Malonyl-[acyl-carrier protein] <=> Acetoacetyl-[acp] + CO2 + Acyl-carrier protein (R04355, EC 2.3.1.179). Catalysed by 3-oxoacyl-[acyl-carrier-protein] synthase II: UP12_01265, UP12_05645.
(2) Acetoacetyl-[acp] <=> (3R)-3-Hydroxybutanoyl-[acyl-carrier protein]. (3R)-3-Hydroxybutanoyl-[acyl-carrier protein] + NADP+ <=> Acetoacetyl-[acp] + NADPH + H+ (R04533, EC 1.1.1.100). Catalysed by 3-oxoacyl-[acyl-carrier protein] reductase: UP12_06235, UP12_06240, UP12_06730, UP12_07750, fabG (UP12_08265), fabG (UP12_13170).
(3) (3R)-3-Hydroxybutanoyl-[acyl-carrier protein] <=> But-2-enoyl-[acyl-carrier protein]. (3R)-3-Hydroxybutanoyl-[acyl-carrier protein] <=> But-2-enoyl-[acyl-carrier protein] + H2O (R04428, EC 4.2.1.59). Catalysed by 3-hydroxyacyl-[acyl-carrier-protein] dehydratase: UP12_16990.
(4) But-2-enoyl-[acyl-carrier protein] <=> Butyryl-[acp]. Butyryl-[acp] + NAD+ <=> But-2-enoyl-[acyl-carrier protein] + NADH + H+ (R04429, EC 1.3.1.9). Catalysed by enoyl-[acyl-carrier protein] reductase I: UP12_05845. Alternatively: Butyryl-[acp] + NADP+ <=> But-2-enoyl-[acyl-carrier protein] + NADPH + H+ (R04430, EC 1.3.1.10, 1.3.1.104). Catalysed by enoyl-[acyl-carrier protein] reductase I: UP12_05845; enoyl-[acyl-carrier protein] reductase III: UP12_04370.
(5) Butyryl-[acp] + Malonyl-[acyl-carrier protein] <=> 3-Oxohexanoyl-[acp]. Butyryl-[acp] + Malonyl-[acyl-carrier protein] <=> 3-Oxohexanoyl-[acp] + CO2 + Acyl-carrier protein (R04952, EC 2.3.1.179). Catalysed by 3-oxoacyl-[acyl-carrier-protein] synthase II: UP12_01265, UP12_05645.
(6) 3-Oxohexanoyl-[acp] <=> (3R)-3-Hydroxyhexanoyl-[acyl-carrier protein]. (3R)-3-Hydroxyhexanoyl-[acyl-carrier protein] + NADP+ <=> 3-Oxohexanoyl-[acp] + NADPH + H+ (R04953, EC 1.1.1.100). Catalysed by 3-oxoacyl-[acyl-carrier protein] reductase: UP12_06235, UP12_06240, UP12_06730, UP12_07750, fabG.
(7) (3R)-3-Hydroxyhexanoyl-[acyl-carrier protein] <=> trans-Hex-2-enoyl-[acp]. (3R)-3-Hydroxyhexanoyl-[acyl-carrier protein] <=> trans-Hex-2-enoyl-[acp] + H2O (R04954, EC 4.2.1.59). Catalysed by 3-hydroxyacyl-[acyl-carrier-protein] dehydratase: UP12_16990.
(8) trans-Hex-2-enoyl-[acp] <=> Hexanoyl-[acp]. Hexanoyl-[acp] + NAD+ <=> trans-Hex-2-enoyl-[acp] + NADH + H+ (R04955, EC 1.3.1.9). Catalysed by enoyl-[acyl-carrier protein] reductase I: UP12_05845. Alternatively: Hexanoyl-[acp] + NADP+ <=> trans-Hex-2-enoyl-[acp] + NADPH + H+ (R04956, EC 1.3.1.10, 1.3.1.104). Catalysed by enoyl-[acyl-carrier protein] reductase I: UP12_05845; enoyl-[acyl-carrier protein] reductase III: UP12_04370.
(9) Hexanoyl-[acp] + Malonyl-[acyl-carrier protein] <=> 3-Oxooctanoyl-[acp]. Hexanoyl-[acp] + Malonyl-[acyl-carrier protein] <=> 3-Oxooctanoyl-[acp] + CO2 + Acyl-carrier protein (R04957, EC 2.3.1.179). Catalysed by 3-oxoacyl-[acyl-carrier-protein] synthase II: UP12_01265, UP12_05645.
(10) 3-Oxooctanoyl-[acp] <=> (3R)-3-Hydroxyoctanoyl-[acyl-carrier protein]. (3R)-3-Hydroxyoctanoyl-[acyl-carrier protein] + NADP+ <=> 3-Oxooctanoyl-[acp] + NADPH + H+ (R04536, EC 1.1.1.100). Catalysed by 3-oxoacyl-[acyl-carrier protein] reductase: UP12_06235, UP12_06240, UP12_06730, UP12_07750, fabG.
(11) (3R)-3-Hydroxyoctanoyl-[acyl-carrier protein] <=> trans-Oct-2-enoyl-[acp]. (3R)-3-Hydroxyoctanoyl-[acyl-carrier protein] <=> trans-Oct-2-enoyl-[acp] + H2O (R04537, EC 4.2.1.59). Catalysed by 3-hydroxyacyl-[acyl-carrier-protein] dehydratase: UP12_16990.
(12) trans-Oct-2-enoyl-[acp] <=> Octanoyl-[acp]. Octanoyl-[acp] + NAD+ <=> trans-Oct-2-enoyl-[acp] + NADH + H+ (R04958, EC 1.3.1.9). Catalysed by enoyl-[acyl-carrier protein] reductase I: UP12_05845. Alternatively: Octanoyl-[acp] + NADP+ <=> trans-Oct-2-enoyl-[acp] + NADPH + H+ (R04959, EC 1.3.1.10, 1.3.1.104). Catalysed by enoyl-[acyl-carrier protein] reductase I: UP12_05845; enoyl-[acyl-carrier protein] reductase III: UP12_04370.
(13) Octanoyl-[acp] + Malonyl-[acyl-carrier protein] <=> 3-Oxodecanoyl-[acp]. Octanoyl-[acp] + Malonyl-[acyl-carrier protein] <=> 3-Oxodecanoyl-[acp] + CO2 + Acyl-carrier protein (R04960, EC 2.3.1.179). Catalysed by 3-oxoacyl-[acyl-carrier-protein] synthase II: UP12_01265, UP12_05645.
(14) 3-Oxodecanoyl-[acp] <=> (3R)-3-Hydroxydecanoyl-[acyl-carrier protein]. (3R)-3-Hydroxydecanoyl-[acyl-carrier protein] + NADP+ <=> 3-Oxodecanoyl-[acp] + NADPH (R04534, EC 1.1.1.100). Catalysed by 3-oxoacyl-[acyl-carrier protein] reductase: UP12_06235, UP12_06240, UP12_06730, UP12_07750, fabG.
(15) (3R)-3-Hydroxydecanoyl-[acyl-carrier protein] <=> trans-Dec-2-enoyl-[acp]. (3R)-3-Hydroxydecanoyl-[acyl-carrier protein] <=> trans-Dec-2-enoyl-[acp] + H2O (R04535, EC 4.2.1.59). Catalysed by 3-hydroxyacyl-[acyl-carrier-protein] dehydratase: UP12_16990.
(16) trans-Dec-2-enoyl-[acp] <=> Decanoyl-[acp]. Decanoyl-[acp] + NAD+ <=> trans-Dec-2-enoyl-[acp] + NADH + H+ (R04961, EC 1.3.1.9). Catalysed by enoyl-[acyl-carrier protein] reductase I: UP12_05845. Alternatively: Decanoyl-[acp] + NADP+ <=> trans-Dec-2-enoyl-[acp] + NADPH + H+ (R04962, EC 1.3.1.10, 1.3.1.104). Catalysed by enoyl-[acyl-carrier protein] reductase I: UP12_05845; enoyl-[acyl-carrier protein] reductase III: UP12_04370.
(17) Decanoyl-[acp] + Malonyl-[acyl-carrier protein] <=> 3-Oxododecanoyl-[acp]. Decanoyl-[acp] + Malonyl-[acyl-carrier protein] <=> 3-Oxododecanoyl-[acp] + CO2 + Acyl-carrier protein (R04963, EC 2.3.1.179). Catalysed by 3-oxoacyl-[acyl-carrier-protein] synthase II: UP12_01265, UP12_05645.
(18) 3-Oxododecanoyl-[acp] <=> (3R)-3-Hydroxydodecanoyl-[acyl-carrier protein]. (3R)-3-Hydroxydodecanoyl-[acyl-carrier protein] + NADP+ <=> 3-Oxododecanoyl-[acp] + NADPH + H+ (R04964, EC 1.1.1.100). Catalysed by 3-oxoacyl-[acyl-carrier protein] reductase: UP12_06235, UP12_06240, UP12_06730, UP12_07750, fabG.
(19) (3R)-3-Hydroxydodecanoyl-[acyl-carrier protein] <=> trans-Dodec-2-enoyl-[acp]. (3R)-3-Hydroxydodecanoyl-[acyl-carrier protein] <=> trans-Dodec-2-enoyl-[acp] + H2O (R04965, EC 4.2.1.59). Catalysed by 3-hydroxyacyl-[acyl-carrier-protein] dehydratase: UP12_16990.
(20) trans-Dodec-2-enoyl-[acp] <=> Dodecanoyl-[acyl-carrier protein]. Dodecanoyl-[acyl-carrier protein] + NAD+ <=> trans-Dodec-2-enoyl-[acp] + NADH + H+ (R04724, EC 1.3.1.9). Catalysed by enoyl-[acyl-carrier protein] reductase I: UP12_05845. Alternatively: Dodecanoyl-[acyl-carrier protein] + NADP+ <=> trans-Dodec-2-enoyl-[acp] + NADPH + H+ (R04725, EC 1.3.1.10, 1.3.1.104). Catalysed by enoyl-[acyl-carrier protein] reductase I: UP12_05845; enoyl-[acyl-carrier protein] reductase III: UP12_04370.
(21) Dodecanoyl-[acyl-carrier protein] + Malonyl-[acyl-carrier protein] <=> 3-Oxotetradecanoyl-[acp]. Dodecanoyl-[acyl-carrier protein] + Malonyl-[acyl-carrier protein] <=> 3-Oxotetradecanoyl-[acp] + CO2 + Acyl-carrier protein (R04726, EC 2.3.1.179). Catalysed by 3-oxoacyl-[acyl-carrier-protein] synthase II: UP12_01265, UP12_05645.
(22) 3-Oxotetradecanoyl-[acp] <=> (3R)-3-Hydroxytetradecanoyl-[acyl-carrier protein]. (3R)-3-Hydroxytetradecanoyl-[acyl-carrier protein] + NADP+ <=> 3-Oxotetradecanoyl-[acp] + NADPH + H+ (R04566, EC 1.1.1.100). Catalysed by 3-oxoacyl-[acyl-carrier protein] reductase: UP12_06235, UP12_06240, UP12_06730, UP12_07750, fabG.
(23) (3R)-3-Hydroxytetradecanoyl-[acyl-carrier protein] <=> trans-Tetradec-2-enoyl-[acp]. (3R)-3-Hydroxytetradecanoyl-[acyl-carrier protein] <=> trans-Tetradec-2-enoyl-[acp] + H2O (R04568, EC 4.2.1.59). Catalysed by 3-hydroxyacyl-[acyl-carrier-protein] dehydratase: UP12_16990.
(24) trans-Tetradec-2-enoyl-[acp] <=> Tetradecanoyl-[acp]. Tetradecanoyl-[acp] + NAD+ <=> trans-Tetradec-2-enoyl-[acp] + NADH + H+ (R04966, EC 1.3.1.9). Catalysed by enoyl-[acyl-carrier protein] reductase I: UP12_05845. Alternatively: Tetradecanoyl-[acp] + NADP+ <=> trans-Tetradec-2-enoyl-[acp] + NADPH + H+ (R04967, EC 1.3.1.10, 1.3.1.104). Catalysed by enoyl-[acyl-carrier protein] reductase I: UP12_05845; enoyl-[acyl-carrier protein] reductase III: UP12_04370.
(25) Tetradecanoyl-[acp] + Malonyl-[acyl-carrier protein] <=> 3-Oxohexadecanoyl-[acp]. Tetradecanoyl-[acp] + Malonyl-[acyl-carrier protein] <=> 3-Oxohexadecanoyl-[acp] + CO2 + Acyl-carrier protein (R04968, EC 2.3.1.179). Catalysed by 3-oxoacyl-[acyl-carrier-protein] synthase II: UP12_01265, UP12_05645.
(26) 3-Oxohexadecanoyl-[acp] <=> (3R)-3-Hydroxypalmitoyl-[acyl-carrier protein]. (3R)-3-Hydroxypalmitoyl-[acyl-carrier protein] + NADP+ <=> 3-Oxohexadecanoyl-[acp] + NADPH + H+ (R04543, EC 1.1.1.100). Catalysed by 3-oxoacyl-[acyl-carrier protein] reductase: UP12_06235, UP12_06240, UP12_06730, UP12_07750, fabG.
(27) (3R)-3-Hydroxypalmitoyl-[acyl-carrier protein] <=> trans-Hexadec-2-enoyl-[acp]. (3R)-3-Hydroxypalmitoyl-[acyl-carrier protein] <=> trans-Hexadec-2-enoyl-[acp] + H2O (R04544, EC 4.2.1.59). Catalysed by 3-hydroxyacyl-[acyl-carrier-protein] dehydratase: UP12_16990.
(28) trans-Hexadec-2-enoyl-[acp] <=> Hexadecanoyl-[acp]. Hexadecanoyl-[acp] + NAD+ <=> trans-Hexadec-2-enoyl-[acp] + NADH + H+ (R04969, EC 1.3.1.9). Catalysed by enoyl-[acyl-carrier protein] reductase I: UP12_05845. Alternatively: Hexadecanoyl-[acp] + NADP+ <=> trans-Hexadec-2-enoyl-[acp] + NADPH + H+ (R04970, EC 1.3.1.10, 1.3.1.104). Catalysed by enoyl-[acyl-carrier protein] reductase I: UP12_05845; enoyl-[acyl-carrier protein] reductase III: UP12_04370.

Tetrahydrofolate biosynthesis, GTP => THF (module M00126, complete in this genome):
(1) GTP <=> Formamidopyrimidine nucleoside triphosphate. GTP + H2O <=> Formamidopyrimidine nucleoside triphosphate (R00428, EC 3.5.4.16). Catalysed by GTP cyclohydrolase IA: UP12_10230.
(2) Formamidopyrimidine nucleoside triphosphate <=> 2,5-Diaminopyrimidine nucleoside triphosphate. Formamidopyrimidine nucleoside triphosphate + H2O <=> 2,5-Diaminopyrimidine nucleoside triphosphate + Formate (R05046, EC 3.5.4.16). Catalysed by GTP cyclohydrolase IA: UP12_10230.
(3) 2,5-Diaminopyrimidine nucleoside triphosphate <=> 2,5-Diamino-6-(5'-triphosphoryl-3',4'-trihydroxy-2'-oxopentyl)-amino-4-oxopyrimidine (R05048, EC 3.5.4.16). Catalysed by GTP cyclohydrolase IA: UP12_10230.
(4) 2,5-Diamino-6-(5'-triphosphoryl-3',4'-trihydroxy-2'-oxopentyl)-amino-4-oxopyrimidine <=> 7,8-Dihydroneopterin 3'-triphosphate. 7,8-Dihydroneopterin 3'-triphosphate + H2O <=> 2,5-Diamino-6-(5'-triphosphoryl-3',4'-trihydroxy-2'-oxopentyl)-amino-4-oxopyrimidine (R04639, EC 3.5.4.16). Catalysed by GTP cyclohydrolase IA: UP12_10230.
(5) 7,8-Dihydroneopterin 3'-triphosphate <=> Dihydroneopterin phosphate. Reaction R04638. No gene is listed for this step.
(6) Dihydroneopterin phosphate <=> 7,8-Dihydroneopterin. Reaction R04621. No gene is listed for this step.
Alternative to steps 5-6: 7,8-Dihydroneopterin 3'-triphosphate <=> 7,8-Dihydroneopterin. 7,8-Dihydroneopterin 3'-triphosphate + 3 H2O <=> 7,8-Dihydroneopterin + 3 Orthophosphate (R04620, EC 3.1.3.1). Catalysed by alkaline phosphatase: UP12_04855.
(7) 7,8-Dihydroneopterin <=> 6-(Hydroxymethyl)-7,8-dihydropterin. 7,8-Dihydroneopterin <=> Glycolaldehyde + 6-(Hydroxymethyl)-7,8-dihydropterin (R03504, EC 4.1.2.25). Catalysed by 7,8-dihydroneopterin aldolase/epimerase/oxygenase: UP12_00465.
(8) 6-(Hydroxymethyl)-7,8-dihydropterin <=> 6-Hydroxymethyl-7,8-dihydropterin diphosphate. ATP + 6-(Hydroxymethyl)-7,8-dihydropterin <=> AMP + 6-Hydroxymethyl-7,8-dihydropterin diphosphate (R03503, EC 2.7.6.3). Catalysed by 2-amino-4-hydroxy-6-hydroxymethyldihydropteridine diphosphokinase: UP12_00470.
(9) From the product of step 7: 6-(Hydroxymethyl)-7,8-dihydropterin <=> Dihydropteroate. 6-(Hydroxymethyl)-7,8-dihydropterin + 4-Aminobenzoate <=> Dihydropteroate + H2O (R03066, EC 2.5.1.15). Catalysed by dihydropteroate synthase: UP12_00460.
(10) From the product of step 8: 6-Hydroxymethyl-7,8-dihydropterin diphosphate <=> Dihydropteroate. 6-Hydroxymethyl-7,8-dihydropterin diphosphate + 4-Aminobenzoate <=> Diphosphate + Dihydropteroate (R03067, EC 2.5.1.15). Catalysed by dihydropteroate synthase: UP12_00460.
(11) Dihydropteroate <=> Dihydrofolate. ATP + Dihydropteroate + L-Glutamate <=> ADP + Orthophosphate + Dihydrofolate (R02237, EC 6.3.2.12, 6.3.2.17). Catalysed by dihydrofolate synthase / folylpolyglutamate synthase: UP12_12310.
(12) Dihydrofolate <=> Tetrahydrofolate. Tetrahydrofolate + NAD+ <=> Dihydrofolate + NADH + H+ (R00936, EC 1.5.1.3). Catalysed by dihydrofolate reductase: UP12_09780. Alternatively: Tetrahydrofolate + NADP+ <=> Dihydrofolate + NADPH + H+ (R00939, EC 1.5.1.3). Catalysed by dihydrofolate reductase: UP12_09780.

Pentose phosphate pathway (Pentose phosphate cycle) (module M00004, complete in this genome):
(1) beta-D-Glucose 6-phosphate <=> D-Glucono-1,5-lactone 6-phosphate. beta-D-Glucose 6-phosphate + NADP+ <=> D-Glucono-1,5-lactone 6-phosphate + NADPH + H+ (R02736, EC 1.1.1.363, 1.1.1.49). Catalysed by glucose-6-phosphate 1-dehydrogenase: UP12_10755. Alternatively: beta-D-Glucose 6-phosphate + NAD+ <=> D-Glucono-1,5-lactone 6-phosphate + NADH + H+ (R10907, EC 1.1.1.363, 1.1.1.388). Catalysed by glucose-6-phosphate 1-dehydrogenase: UP12_10755; NAD+ dependent glucose-6-phosphate dehydrogenase: UP12_13645.
(2) D-Glucono-1,5-lactone 6-phosphate <=> 6-Phospho-D-gluconate. D-Glucono-1,5-lactone 6-phosphate + H2O <=> 6-Phospho-D-gluconate (R02035, EC 3.1.1.31). Catalysed by 6-phosphogluconolactonase: UP12_12440.
(3) 6-Phospho-D-gluconate <=> D-Ribulose 5-phosphate. 6-Phospho-D-gluconate + NADP+ <=> D-Ribulose 5-phosphate + CO2 + NADPH + H+ (R01528, EC 1.1.1.44). Catalysed by 6-phosphogluconate dehydrogenase: UP12_10795. Alternatively: 6-Phospho-D-gluconate + NAD+ <=> D-Ribulose 5-phosphate + CO2 + NADH + H+ (R10221, EC 1.1.1.343). Catalysed by 6-phosphogluconate dehydrogenase: UP12_10795.
(4) D-Ribulose 5-phosphate <=> D-Xylulose 5-phosphate (R01529, EC 5.1.3.1). Catalysed by ribulose-phosphate 3-epimerase: UP12_07690.
(5) From the product of step 3: D-Ribulose 5-phosphate <=> D-Ribose 5-phosphate. D-Ribose 5-phosphate <=> D-Ribulose 5-phosphate (R01056, EC 5.3.1.6). Catalysed by ribose 5-phosphate isomerase B: UP12_17235.
(6) D-Ribose 5-phosphate + D-Xylulose 5-phosphate <=> Sedoheptulose 7-phosphate + D-Glyceraldehyde 3-phosphate. Sedoheptulose 7-phosphate + D-Glyceraldehyde 3-phosphate <=> D-Ribose 5-phosphate + D-Xylulose 5-phosphate (R01641, EC 2.2.1.1). Catalysed by transketolase: UP12_08700.
(7) Sedoheptulose 7-phosphate + D-Glyceraldehyde 3-phosphate <=> D-Erythrose 4-phosphate + D-Fructose 6-phosphate (R08575, EC 2.2.1.2). Catalysed by transaldolase: UP12_17320.
(8) D-Erythrose 4-phosphate + D-Xylulose 5-phosphate <=> D-Fructose 6-phosphate + D-Glyceraldehyde 3-phosphate. D-Fructose 6-phosphate + D-Glyceraldehyde 3-phosphate <=> D-Erythrose 4-phosphate + D-Xylulose 5-phosphate (R01067, EC 2.2.1.1). Catalysed by transketolase: UP12_08700.
(9) D-Fructose 6-phosphate <=> alpha-D-Glucose 6-phosphate. alpha-D-Glucose 6-phosphate <=> D-Fructose 6-phosphate (R13199, EC 5.3.1.9). Catalysed by glucose-6-phosphate isomerase: UP12_14790.
(10) alpha-D-Glucose 6-phosphate <=> beta-D-Glucose 6-phosphate (R02739, EC 5.3.1.9). Catalysed by glucose-6-phosphate isomerase: UP12_14790.

Citrate cycle (TCA cycle, Krebs cycle) (module M00009, complete in this genome):
(1) Acetyl-CoA + Oxaloacetate <=> Citrate. Citrate + CoA <=> Acetyl-CoA + H2O + Oxaloacetate (R00351, EC 2.3.3.1, 2.3.3.5). Catalysed by citrate synthase: UP12_09460, UP12_13085.
(2) Citrate <=> Isocitrate. Citrate <=> cis-Aconitate + H2O (R01325, EC 4.2.1.3). Catalysed by aconitate hydratase: UP12_08750. Then: Isocitrate <=> cis-Aconitate + H2O (R01900, EC 4.2.1.3). Catalysed by aconitate hydratase: UP12_08750. Alternatively: Citrate <=> Isocitrate (R01324, EC 4.2.1.3). Catalysed by aconitate hydratase: UP12_08750.
(3) Isocitrate <=> 2-Oxoglutarate. Isocitrate + NADP+ <=> Oxalosuccinate + NADPH + H+ (R01899, EC 1.1.1.42). Catalysed by isocitrate dehydrogenase: UP12_13080. Then: Oxalosuccinate <=> 2-Oxoglutarate + CO2 (R00268, EC 1.1.1.42). Catalysed by isocitrate dehydrogenase: UP12_13080. Alternatively: Isocitrate + NADP+ <=> 2-Oxoglutarate + CO2 + NADPH + H+ (R00267, EC 1.1.1.42). Catalysed by isocitrate dehydrogenase: UP12_13080.
(4) 2-Oxoglutarate + Enzyme N6-(lipoyl)lysine => [Dihydrolipoyllysine-residue succinyltransferase] S-succinyldihydrolipoyllysine. 2-Oxoglutarate + Thiamin diphosphate <=> 3-Carboxy-1-hydroxypropyl-ThPP + CO2 (R00621, EC 1.2.4.2). Catalysed by 2-oxoglutarate dehydrogenase E1 component: UP12_09530. Then: 3-Carboxy-1-hydroxypropyl-ThPP + Enzyme N6-(lipoyl)lysine <=> [Dihydrolipoyllysine-residue succinyltransferase] S-succinyldihydrolipoyllysine + Thiamin diphosphate (R03316, EC 1.2.4.2). Catalysed by 2-oxoglutarate dehydrogenase E1 component: UP12_09530. Alternatively: 2-Oxoglutarate + Enzyme N6-(lipoyl)lysine <=> [Dihydrolipoyllysine-residue succinyltransferase] S-succinyldihydrolipoyllysine + CO2 (R01700, EC 1.2.4.2). Catalysed by 2-oxoglutarate dehydrogenase E1 component: UP12_09530.
(5) [Dihydrolipoyllysine-residue succinyltransferase] S-succinyldihydrolipoyllysine => Succinyl-CoA + Enzyme N6-(dihydrolipoyl)lysine. Succinyl-CoA + Enzyme N6-(dihydrolipoyl)lysine <=> CoA + [Dihydrolipoyllysine-residue succinyltransferase] S-succinyldihydrolipoyllysine (R02570, EC 2.3.1.61). Catalysed by 2-oxoglutarate dehydrogenase E2 component (dihydrolipoamide succinyltransferase): UP12_09525.
(6) Enzyme N6-(dihydrolipoyl)lysine <=> Enzyme N6-(lipoyl)lysine. Enzyme N6-(dihydrolipoyl)lysine + NAD+ <=> Enzyme N6-(lipoyl)lysine + NADH + H+ (R07618, EC 1.8.1.4). Catalysed by dihydrolipoyl dehydrogenase: acoL (UP12_02615), UP12_06230, UP12_07075, UP12_10895.
(7) Succinyl-CoA <=> Succinate. ATP + Succinate + CoA <=> ADP + Orthophosphate + Succinyl-CoA (R00405, EC 6.2.1.5). Catalysed by succinyl-CoA synthetase alpha subunit: UP12_07840; succinyl-CoA synthetase beta subunit: sucC (UP12_07835).
(8) Succinate <=> Fumarate. Quinone + Succinate <=> Hydroquinone + Fumarate (R02164, EC 1.3.5.1). Catalysed by succinate dehydrogenase flavoprotein subunit: sdhA (UP12_12820); succinate dehydrogenase iron-sulfur subunit: sdhB (UP12_12815); succinate dehydrogenase cytochrome b subunit: UP12_12825.
(9) Fumarate <=> (S)-Malate. (S)-Malate <=> Fumarate + H2O (R01082, EC 4.2.1.2). Catalysed by fumarate hydratase, class II: UP12_15515.
(10) (S)-Malate <=> Oxaloacetate. (S)-Malate + NAD+ <=> Oxaloacetate + NADH + H+ (R00342, EC 1.1.1.37). Catalysed by malate dehydrogenase: UP12_13075.

Valine/isoleucine biosynthesis, pyruvate => valine / 2-oxobutanoate => isoleucine (module M00019, complete in this genome):
(1) Pyruvate <=> (S)-2-Acetolactate. (S)-2-Acetolactate + CO2 <=> 2 Pyruvate (R00226, EC 2.2.1.6). Catalysed by acetolactate synthase I/II/III large subunit: UP12_01820, UP12_12430, UP12_16925; acetolactate synthase I/III small subunit: UP12_12425.
(2) (S)-2-Acetolactate <=> 3-Hydroxy-3-methyl-2-oxobutanoic acid (R05071, EC 1.1.1.86). Catalysed by ketol-acid reductoisomerase: UP12_12420.
(3) 3-Hydroxy-3-methyl-2-oxobutanoic acid => (R)-2,3-Dihydroxy-3-methylbutanoate. (R)-2,3-Dihydroxy-3-methylbutanoate + NADP+ <=> 3-Hydroxy-3-methyl-2-oxobutanoic acid + NADPH + H+ (R04440, EC 1.1.1.86). Catalysed by ketol-acid reductoisomerase: UP12_12420.
Alternative to steps 2-3: (S)-2-Acetolactate => (R)-2,3-Dihydroxy-3-methylbutanoate. (R)-2,3-Dihydroxy-3-methylbutanoate + NADP+ <=> (S)-2-Acetolactate + NADPH + H+ (R04439, EC 1.1.1.86). Catalysed by ketol-acid reductoisomerase: UP12_12420.
(4) (R)-2,3-Dihydroxy-3-methylbutanoate <=> 3-Methyl-2-oxobutanoic acid. (R)-2,3-Dihydroxy-3-methylbutanoate <=> 3-Methyl-2-oxobutanoic acid + H2O (R04441, EC 4.2.1.9). Catalysed by dihydroxy-acid dehydratase: UP12_09810.
(5) 3-Methyl-2-oxobutanoic acid <=> L-Valine. L-Valine + 2-Oxoglutarate <=> 3-Methyl-2-oxobutanoic acid + L-Glutamate (R01214, EC 2.6.1.42). Catalysed by branched-chain amino acid aminotransferase: UP12_12435, UP12_17970.
(6) New starting compound: 2-Oxobutanoate <=> (S)-2-Aceto-2-hydroxybutanoate. Pyruvate + 2-Oxobutanoate <=> (S)-2-Aceto-2-hydroxybutanoate + CO2 (R08648, EC 2.2.1.6). Catalysed by acetolactate synthase I/II/III large subunit: UP12_01820, UP12_12430, UP12_16925; acetolactate synthase I/III small subunit: UP12_12425.
(7) (S)-2-Aceto-2-hydroxybutanoate <=> (R)-3-Hydroxy-3-methyl-2-oxopentanoate (R05069, EC 1.1.1.86). Catalysed by ketol-acid reductoisomerase: UP12_12420.
(8) (R)-3-Hydroxy-3-methyl-2-oxopentanoate => (R)-2,3-Dihydroxy-3-methylpentanoate. (R)-2,3-Dihydroxy-3-methylpentanoate + NADP+ <=> (R)-3-Hydroxy-3-methyl-2-oxopentanoate + NADPH + H+ (R05068, EC 1.1.1.86). Catalysed by ketol-acid reductoisomerase: UP12_12420.
(9) (R)-2,3-Dihydroxy-3-methylpentanoate <=> (S)-3-Methyl-2-oxopentanoic acid. (R)-2,3-Dihydroxy-3-methylpentanoate <=> (S)-3-Methyl-2-oxopentanoic acid + H2O (R05070, EC 4.2.1.9). Catalysed by dihydroxy-acid dehydratase: UP12_09810.
(10) (S)-3-Methyl-2-oxopentanoic acid <=> L-Isoleucine. L-Isoleucine + 2-Oxoglutarate <=> (S)-3-Methyl-2-oxopentanoic acid + L-Glutamate (R02199, EC 2.6.1.42). Catalysed by branched-chain amino acid aminotransferase: UP12_12435, UP12_17970.

De novo purine biosynthesis, PRPP + glutamine => IMP (module M00048, complete in this genome):
(1) 5-Phospho-alpha-D-ribose 1-diphosphate + L-Glutamine <=> 5-Phosphoribosylamine. 5-Phosphoribosylamine + Diphosphate + L-Glutamate <=> L-Glutamine + 5-Phospho-alpha-D-ribose 1-diphosphate + H2O (R01072, EC 2.4.2.14). Catalysed by amidophosphoribosyltransferase: UP12_03370.
(2) 5-Phosphoribosylamine <=> 5'-Phosphoribosylglycinamide. ATP + 5-Phosphoribosylamine + Glycine <=> ADP + Orthophosphate + 5'-Phosphoribosylglycinamide (R04144, EC 6.3.4.13). Catalysed by phosphoribosylamine---glycine ligase: UP12_03390.
(3) 5'-Phosphoribosylglycinamide <=> 5'-Phosphoribosyl-N-formylglycinamide. 10-Formyltetrahydrofolate + 5'-Phosphoribosylglycinamide <=> Tetrahydrofolate + 5'-Phosphoribosyl-N-formylglycinamide (R04325, EC 2.1.2.2). Catalysed by phosphoribosylglycinamide formyltransferase 1: UP12_03380.
(4) 5'-Phosphoribosyl-N-formylglycinamide <=> 2-(Formamido)-N1-(5'-phosphoribosyl)acetamidine. ATP + 5'-Phosphoribosyl-N-formylglycinamide + L-Glutamine + H2O <=> ADP + Orthophosphate + 2-(Formamido)-N1-(5'-phosphoribosyl)acetamidine + L-Glutamate (R04463, EC 6.3.5.3). Catalysed by phosphoribosylformylglycinamidine synthase subunit PurS: UP12_03355; phosphoribosylformylglycinamidine synthase subunit PurQ / glutaminase: UP12_03360; phosphoribosylformylglycinamidine synthase subunit PurL: UP12_03365.
(5) 2-(Formamido)-N1-(5'-phosphoribosyl)acetamidine <=> Aminoimidazole ribotide. ATP + 2-(Formamido)-N1-(5'-phosphoribosyl)acetamidine <=> ADP + Orthophosphate + Aminoimidazole ribotide (R04208, EC 6.3.3.1). Catalysed by phosphoribosylformylglycinamidine cyclo-ligase: UP12_03375.
(6) Aminoimidazole ribotide <=> 5-Carboxyamino-1-(5-phospho-D-ribosyl)imidazole. ATP + Aminoimidazole ribotide + HCO3- <=> ADP + Orthophosphate + 5-Carboxyamino-1-(5-phospho-D-ribosyl)imidazole (R07404, EC 6.3.4.18). Catalysed by 5-(carboxyamino)imidazole ribonucleotide synthase: UP12_03340.
(7) 5-Carboxyamino-1-(5-phospho-D-ribosyl)imidazole <=> 1-(5-Phospho-D-ribosyl)-5-amino-4-imidazolecarboxylate (R07405, EC 5.4.99.18). Catalysed by 5-(carboxyamino)imidazole ribonucleotide mutase: UP12_03335.
(8) 1-(5-Phospho-D-ribosyl)-5-amino-4-imidazolecarboxylate <=> 1-(5'-Phosphoribosyl)-5-amino-4-(N-succinocarboxamide)-imidazole. ATP + 1-(5-Phospho-D-ribosyl)-5-amino-4-imidazolecarboxylate + L-Aspartate <=> ADP + Orthophosphate + 1-(5'-Phosphoribosyl)-5-amino-4-(N-succinocarboxamide)-imidazole (R04591, EC 6.3.2.6). Catalysed by phosphoribosylaminoimidazole-succinocarboxamide synthase: UP12_03350.
(9) 1-(5'-Phosphoribosyl)-5-amino-4-(N-succinocarboxamide)-imidazole <=> 1-(5'-Phosphoribosyl)-5-amino-4-imidazolecarboxamide. 1-(5'-Phosphoribosyl)-5-amino-4-(N-succinocarboxamide)-imidazole <=> Fumarate + 1-(5'-Phosphoribosyl)-5-amino-4-imidazolecarboxamide (R04559, EC 4.3.2.2). Catalysed by adenylosuccinate lyase: UP12_03345.
(10) 1-(5'-Phosphoribosyl)-5-amino-4-imidazolecarboxamide <=> 1-(5'-Phosphoribosyl)-5-formamido-4-imidazolecarboxamide. 10-Formyltetrahydrofolate + 1-(5'-Phosphoribosyl)-5-amino-4-imidazolecarboxamide <=> Tetrahydrofolate + 1-(5'-Phosphoribosyl)-5-formamido-4-imidazolecarboxamide (R04560, EC 2.1.2.3). Catalysed by phosphoribosylaminoimidazolecarboxamide formyltransferase / IMP cyclohydrolase: purH (UP12_03385).
(11) 1-(5'-Phosphoribosyl)-5-formamido-4-imidazolecarboxamide <=> IMP. IMP + H2O <=> 1-(5'-Phosphoribosyl)-5-formamido-4-imidazolecarboxamide (R01127, EC 3.5.4.10). Catalysed by phosphoribosylaminoimidazolecarboxamide formyltransferase / IMP cyclohydrolase: purH.

Methionine salvage pathway (module M00034, complete in this genome):
(1) L-Methionine <=> S-Adenosyl-L-methionine. Orthophosphate + Diphosphate + S-Adenosyl-L-methionine <=> ATP + L-Methionine + H2O (R00177, EC 2.5.1.6). Catalysed by S-adenosylmethionine synthetase: UP12_13740.
(2) S-Adenosyl-L-methionine <=> S-Adenosylmethioninamine. S-Adenosyl-L-methionine + H+ <=> S-Adenosylmethioninamine + CO2 (R00178, EC 4.1.1.50). Catalysed by S-adenosylmethionine decarboxylase: UP12_13035.
(3) S-Adenosylmethioninamine <=> 5'-Methylthioadenosine. S-Adenosylmethioninamine + Putrescine <=> 5'-Methylthioadenosine + Spermidine (R01920, EC 2.5.1.16). Catalysed by spermidine synthase: UP12_17460.
(4) 5'-Methylthioadenosine <=> 5-Methylthio-D-ribose. 5'-Methylthioadenosine + H2O <=> Adenine + 5-Methylthio-D-ribose (R01401, EC 3.2.2.9). Catalysed by adenosylhomocysteine nucleosidase: UP12_11895.
(5) 5-Methylthio-D-ribose <=> S-Methyl-5-thio-D-ribose 1-phosphate. ATP + 5-Methylthio-D-ribose <=> ADP + S-Methyl-5-thio-D-ribose 1-phosphate (R04143, EC 2.7.1.100). Catalysed by 5-methylthioribose kinase: mtnK (UP12_06560).
Alternative to steps 4-5: 5'-Methylthioadenosine <=> S-Methyl-5-thio-D-ribose 1-phosphate. 5'-Methylthioadenosine + Orthophosphate <=> Adenine + S-Methyl-5-thio-D-ribose 1-phosphate (R01402, EC 2.4.2.28). Catalysed by purine-nucleoside/S-methyl-5'-thioadenosine phosphorylase / adenosine deaminase: UP12_07480.
(6) S-Methyl-5-thio-D-ribose 1-phosphate <=> S-Methyl-5-thio-D-ribulose 1-phosphate (R04420, EC 5.3.1.23). Catalysed by methylthioribose-1-phosphate isomerase: mtnA (UP12_06555).
(7) S-Methyl-5-thio-D-ribulose 1-phosphate <=> 2,3-Diketo-5-methylthiopentyl-1-phosphate. S-Methyl-5-thio-D-ribulose 1-phosphate <=> 2,3-Diketo-5-methylthiopentyl-1-phosphate + H2O (R07392, EC 4.2.1.109). Catalysed by methylthioribulose-1-phosphate dehydratase: mtnB (UP12_06580).
(8) 2,3-Diketo-5-methylthiopentyl-1-phosphate <=> 2-Hydroxy-3-keto-5-methylthiopentenyl-1-phosphate (R07393, EC 5.3.2.5). Catalysed by 2,3-diketo-5-methylthiopentyl-1-phosphate enolase: mtnW (UP12_06570).
(9) 2-Hydroxy-3-keto-5-methylthiopentenyl-1-phosphate <=> 1,2-Dihydroxy-5-(methylthio)pent-1-en-3-one. 2-Hydroxy-3-keto-5-methylthiopentenyl-1-phosphate + H2O <=> 1,2-Dihydroxy-5-(methylthio)pent-1-en-3-one + Orthophosphate (R07394, EC 3.1.3.87). Catalysed by 2-hydroxy-3-keto-5-methylthiopentenyl-1-phosphate phosphatase: mtnX (UP12_06575).
(10) 1,2-Dihydroxy-5-(methylthio)pent-1-en-3-one <=> 4-Methylthio-2-oxobutanoic acid. 1,2-Dihydroxy-5-(methylthio)pent-1-en-3-one + Oxygen <=> 4-Methylthio-2-oxobutanoic acid + Formate (R07364, EC 1.13.11.54). Catalysed by 1,2-dihydroxy-3-keto-5-methylthiopentene dioxygenase: UP12_06585.
(11) 4-Methylthio-2-oxobutanoic acid => L-Methionine. L-Glutamine + 4-Methylthio-2-oxobutanoic acid <=> 2-Oxoglutaramate + L-Methionine (R12507, EC 2.6.1.117). Catalysed by L-glutamine---4-(methylsulfanyl)-2-oxobutanoate aminotransferase: UP12_06565.

Glycolysis (Embden-Meyerhof pathway), glucose => pyruvate (module M00001, complete in this genome):
(1) alpha-D-Glucose <=> alpha-D-Glucose 6-phosphate. ATP + alpha-D-Glucose <=> ADP + alpha-D-Glucose 6-phosphate (R01786, EC 2.7.1.2). Catalysed by glucokinase: UP12_11250.
(2) alpha-D-Glucose 6-phosphate <=> D-Fructose 6-phosphate. Reaction R13199 (UP12_14790), as in step 9 of module M00004.
(3) D-Fructose 6-phosphate <=> D-Fructose 1,6-bisphosphate. ATP + D-Fructose 6-phosphate <=> ADP + D-Fructose 1,6-bisphosphate (R00756, EC 2.7.1.11). Catalysed by 6-phosphofructokinase 1: UP12_13110.
(4) D-Fructose 1,6-bisphosphate <=> Glycerone phosphate + D-Glyceraldehyde 3-phosphate (R01068, EC 4.1.2.13). Catalysed by fructose-bisphosphate aldolase, class II: UP12_17325.
(5) Glycerone phosphate <=> D-Glyceraldehyde 3-phosphate. D-Glyceraldehyde 3-phosphate <=> Glycerone phosphate (R01015, EC 5.3.1.1). Catalysed by triosephosphate isomerase (TIM): tpiA (UP12_15920).
(6) D-Glyceraldehyde 3-phosphate <=> 3-Phospho-D-glyceroyl phosphate. D-Glyceraldehyde 3-phosphate + Orthophosphate + NAD+ <=> 3-Phospho-D-glyceroyl phosphate + NADH + H+ (R01061, EC 1.2.1.12, 1.2.1.59). Catalysed by glyceraldehyde 3-phosphate dehydrogenase (phosphorylating): UP12_15930; glyceraldehyde-3-phosphate dehydrogenase (NAD(P)+) (phosphorylating): UP12_13040. Alternatively: D-Glyceraldehyde 3-phosphate + Orthophosphate + NADP+ <=> 3-Phospho-D-glyceroyl phosphate + NADPH + H+ (R01063, EC 1.2.1.59). Catalysed by glyceraldehyde-3-phosphate dehydrogenase (NAD(P)+) (phosphorylating): UP12_13040.
(7) 3-Phospho-D-glyceroyl phosphate <=> 3-Phospho-D-glycerate. ATP + 3-Phospho-D-glycerate <=> ADP + 3-Phospho-D-glyceroyl phosphate (R01512, EC 2.7.2.3). Catalysed by phosphoglycerate kinase: pgk (UP12_15925).
(8) 3-Phospho-D-glycerate <=> 2-Phospho-D-glycerate. 2-Phospho-D-glycerate <=> 3-Phospho-D-glycerate (R01518, EC 5.4.2.11, 5.4.2.12). Catalysed by 2,3-bisphosphoglycerate-dependent phosphoglycerate mutase: UP12_04565; 2,3-bisphosphoglycerate-independent phosphoglycerate mutase: UP12_15915.
(9) 2-Phospho-D-glycerate <=> Phosphoenolpyruvate. 2-Phospho-D-glycerate <=> Phosphoenolpyruvate + H2O (R00658, EC 4.2.1.11). Catalysed by enolase 1/2/3: eno (UP12_15910).
(10) Phosphoenolpyruvate <=> Pyruvate. ATP + Pyruvate <=> ADP + Phosphoenolpyruvate (R00200, EC 2.7.1.40). Catalysed by pyruvate kinase: UP12_13105.

Histidine biosynthesis, PRPP => histidine (module M00026, complete in this genome):
(1) 5-Phospho-alpha-D-ribose 1-diphosphate <=> 1-(5-Phospho-D-ribosyl)-ATP. 1-(5-Phospho-D-ribosyl)-ATP + Diphosphate <=> ATP + 5-Phospho-alpha-D-ribose 1-diphosphate (R01071, EC 2.4.2.17). Catalysed by ATP phosphoribosyltransferase: UP12_16275; ATP phosphoribosyltransferase regulatory subunit: UP12_16280.
(2) 1-(5-Phospho-D-ribosyl)-ATP <=> Phosphoribosyl-AMP. 1-(5-Phospho-D-ribosyl)-ATP + H2O <=> Phosphoribosyl-AMP + Diphosphate (R04035, EC 3.6.1.31). Catalysed by phosphoribosyl-AMP cyclohydrolase / phosphoribosyl-ATP pyrophosphohydrolase: UP12_16245.
